Path2Models BMID000000140695: Dioxin degradation
Organism: Erysipelothrix rhusiopathiae (strain Fujisawa)
1 reaction and 1 gene.
The model assigns no subsystems; reactions are grouped by the KEGG pathway of their KEGG reaction, so a group may be only a fragment of its pathway. Arrows are two-way because the pipeline did not curate directions.

1. acetaldehyde:NAD+ oxidoreductase (CoA-acetylating), EC 1.2.1.10
   H(+) + NADH(2-) + acetyl-CoA(4-) <=> CoA + acetaldehyde + NAD(+)  (intracellular)
   Genes: adhE [ERH_1346]
   KEGG R00228